KBase model GCF_000024365.1: One carbon pool by folate
Organism: Nakamurella multipartita DSM 44233
7 reactions and 11 genes.
The model file names no subsystems; reactions are grouped by the subsystem or pathway that their identifiers have in BiGG, VMH, KEGG or MetaCyc, so a group may be only a fragment of its pathway.

1. 5-methyltetrahydrofolate:NADP+ oxidoreductase (rxn00910_c0), EC 1.5.1.20
   NADP + 5-Methyltetrahydrofolate ⇌ NADPH + H+ + 5-10-Methylenetetrahydrofolate  (cytosol)
   Genes: NAMU_RS15795

2. 5,10-methylenetetrahydrofolate:NADP+ oxidoreductase (rxn00907_c0), EC 1.5.1.5
   NADP + 5-10-Methylenetetrahydrofolate ⇌ NADPH + 5-10-Methenyltetrahydrofolate  (cytosol)
   Genes: NAMU_RS06375

3. 5,10-Methenyltetrahydrofolate 5-hydrolase(decyclizing) (rxn01211_c0), EC 3.5.4.9
   H2O + 5-10-Methenyltetrahydrofolate ⇌ H+ + 10-Formyltetrahydrofolate  (cytosol)
   Genes: NAMU_RS06375

4. 5-methyltetrahydrofolate:NAD+ oxidoreductase (rxn04954_c0), EC 1.5.1.20
   NAD + 5-Methyltetrahydrofolate ⇌ NADH + H+ + 5-10-Methylenetetrahydrofolate  (cytosol)
   Genes: NAMU_RS15795

5. 5-Formyltetrahydrofolate cyclo-ligase (ADP-forming) (rxn01653_c0), EC 6.3.3.2
   ATP + 5-Formyltetrahydrofolate → ADP + Phosphate + 5-10-Methenyltetrahydrofolate  (cytosol)
   Genes: NAMU_RS22995

6. 5,6,7,8-Tetrahydrofolate:NADP+ oxidoreductase (rxn00686_c0), EC 1.5.1.3
   NADP + Tetrahydrofolate ⇌ NADPH + H+ + Dihydrofolate  (cytosol)
   Genes: NAMU_RS08005 and NAMU_RS07765 and NAMU_RS09665 and NAMU_RS17350 and NAMU_RS06945 and NAMU_RS08060 and NAMU_RS08050 and NAMU_RS22850

7. Dihydrofolate:NADP+ oxidoreductase (rxn01602_c0), EC 1.5.1.3
   NADP + Dihydrofolate ⇌ NADPH + H+ + Folate  (cytosol)
   Genes: NAMU_RS08005 and NAMU_RS07765 and NAMU_RS09665 and NAMU_RS17350 and NAMU_RS06945 and NAMU_RS08060 and NAMU_RS08050 and NAMU_RS22850